Lactobacillus plantarum strain S11T3E (Tjmoutinho/Lactobacillus), a genome-scale metabolic model of Lactiplantibacillus plantarum: subsystems with one or two reactions
The model file names no subsystems; reactions are grouped by the subsystem or pathway that their identifiers have in BiGG, VMH, KEGG or MetaCyc, so a group may be only a fragment of its pathway.

Biosynthesis of siderophore group nonribosomal peptides
1. Isochorismate pyruvate-hydrolase (rxn02177_c), EC 3.3.2.1
   H2O + Isochorismate -> Pyruvate + 2,3-Dihydroxy-2,3-dihydrobenzoate  (cytosol)
   Genes: 1590_._480_._peg_._480

Limonene and pinene degradation
1. trans-2-Methyl-5-isopropylhexa-2,5-dienal dehydrogenase (rxn04271_c), EC 1.2.1.-
   H2O + NAD + trans-2-Methyl-5-isopropylhexa-2,5-dienal <-> NADH + 2 H+ + trans-2-Methyl-5-isopropylhexa-2,5-dienoic acid  (cytosol)
   Genes: 1590_._480_._peg_._857
2. cis-2-Methyl-5-isopropylhexa-2,5-dienal dehydrogenase (rxn04270_c), EC 1.2.1.-
   H2O + NAD + cis-2-Methyl-5-isopropylhexa-2,5-dienal <-> NADH + 2 H+ + cis-2-Methyl-5-isopropylhexa-2,5-dienoic acid  (cytosol)
   Genes: 1590_._480_._peg_._857

S-adenosyl-L-methionine cycle I
1. S-ribosylhomocysteine lyase (rxn05958_c), EC 4.4.1.21
   S-Ribosylhomocysteine -> Homocysteine + 4-5-dihydroxy-2-3-pentanedione  (cytosol)
   Genes: 1590_._480_._peg_._1649

superpathway of purines degradation in plants
1. Guanosine aminohydrolase (rxn01547_c), EC 3.5.4.15
   H2O + H+ + Guanosine <-> NH3 + Xanthosine  (cytosol)
   Genes: 1590_._480_._peg_._520 or 1590_._480_._peg_._522

homospermidine biosynthesis
1. Spermidine:putrescine 4-aminobutyltransferase (propane-1,3-diamine-forming) (rxn01405_c), EC 2.5.1.44, 2.5.1.45
   Putrescine + Spermidine <-> 1,3-Propanediamine + Homospermidine  (cytosol)
   Genes: 1590_._480_._peg_._151

(aminomethyl)phosphonate degradation
1. diphosphate phosphohydrolase (rxn00001_c), EC 3.6.1.1
   H2O + PPi -> 2 Phosphate + H+  (cytosol)
   Genes: 1590_._480_._peg_._2080 or 1590_._480_._peg_._2081

Tropane, piperidine and pyridine alkaloid biosynthesis
1. Putrescine:putrescine 4-aminobutyltransferase (ammonia-forming) (rxn00015_c), EC 2.5.1.44
   2 Putrescine <-> NH3 + Homospermidine  (cytosol)
   Genes: 1590_._480_._peg_._151

Inositol phosphate metabolism
1. 1D-myo-Inositol 1-phosphate phosphohydrolase (rxn00881_c), EC 3.1.3.25
   H2O + Inositol 1-phosphate -> Phosphate + L-Inositol  (cytosol)
   Genes: 1590_._480_._peg_._620
2. 1D-myo-Inositol 4-phosphate phosphohydrolase (rxn00882_c), EC 3.1.3.25
   H2O + Inositol 4-phosphate -> Phosphate + L-Inositol  (cytosol)
   Genes: 1590_._480_._peg_._620

pyruvate fermentation to opines
1. N-(D-1-carboxyethyl)-beta-alanine:NAD+ oxidoreductase (beta-alanine-forming) (rxn00655_c), EC 1.5.1.26
   H2O + NAD + beta-Alanopine <-> NADH + Pyruvate + H+ + beta-Alanine  (cytosol)
   Genes: 1590_._480_._peg_._2107

L-proline biosynthesis II (from arginine)
1. L-Citrulline N5-carbamoyldihydrolase (rxn00465_c), EC 3.5.1.20
   H2O + 2 H+ + Citrulline <-> CO2 + NH3 + Ornithine  (cytosol)
   Genes: 1590_._480_._peg_._1355 or 1590_._480_._peg_._858

poly(ribitol phosphate) wall teichoic acid biosynthesis I (B. subtilis)
1. UDP-N-acetyl-D-mannosamine:N-acetyl-beta-D-glucosaminyldiphosphoundecaprenol beta-1,4-N-acetylmannosaminyltransferase (rxn03852_c), EC 2.4.1.187
   UDP-N-acetyl-D-mannosamine + Undecaprenyl diphospho N-acetyl-glucosamine <-> UDP + N-Acetyl-beta-D-mannosaminyl-1,4-N-acetyl-D- glucosaminyldiphosphoundecaprenol  (cytosol)
   Genes: 1590_._480_._peg_._2309

Sphingolipid metabolism
1. Sphingomyelin cholinephosphohydrolase (rxn01844_c), EC 3.1.4.12
   H2O + Sphingomyelin <-> H+ + Ceramide + Phosphocholine  (cytosol)
   Genes: 1590_._480_._peg_._1371
2. CDPcholine:sphingosine cholinephosphotransferase (rxn01414_c), EC 2.7.8.10
   CDPcholine + Sphingoid <-> CMP + H+ + Sphingosyl-phosphocholine  (cytosol)
   Genes: 1590_._480_._peg_._2066

fructan biosynthesis
1. sucrose:sucrose 1'-beta-D-fructosyltransferase (rxn00012_c), EC 2.4.1.99
   2 Sucrose <-> D-Glucose + 1F-beta-D-Fructosylsucrose  (cytosol)
   Genes: 1590_._480_._peg_._2310 or 1590_._480_._peg_._33

glycerol degradation I
1. glycerol transport in/out via diffusion reversible (rxn05581_c)
   Glycerol [cytosol] <-> Glycerol [extracellular]
   Genes: 1590_._480_._peg_._1404 or 1590_._480_._peg_._1859 or 1590_._480_._peg_._2564 or 1590_._480_._peg_._367

citrate lyase activation
1. ATP:3'-dephospho-CoA 5-triphosphoribosyltransferase (rxn09320_c), EC 2.4.2.52, 2.7.8.25
   ATP + Dephospho-CoA <-> Adenine + 2'-(5''-triphosphoribosyl)-3'-dephospho-CoA  (cytosol)
   Genes: 1590_._480_._peg_._2874

Clavulanic acid biosynthesis
1. rxn03762 (rxn03762_c), EC 2.5.1.66
   L-Arginine + Glyceraldehyde3-phosphate <-> Phosphate + H+ + L-N2-(2-Carboxyethyl)arginine  (cytosol)
   Genes: 1590_._480_._peg_._2657 or 1590_._480_._peg_._2862

Synthesis and degradation of ketone bodies
1. acetyl-CoA:acetoacetyl-CoA C-acetyltransferase (thioester-hydrolysing, carboxymethyl-forming) (rxn01454_c), EC 2.3.3.10, 4.1.3.5
   H2O + Acetyl-CoA + Acetoacetyl-CoA -> CoA + H+ + HMG-CoA  (cytosol)
   Genes: 1590_._480_._peg_._2264

Arachidonic acid metabolism
1. Glutathione: 15-HPETE oxidoreductase (rxn04841_c), EC 1.11.1.9
   2 GSH + 15(S)-HPETE <-> H2O + Oxidized glutathione + 15(S)-HETE  (cytosol)
   Genes: 1590_._480_._peg_._692
2. Glutathione: 5-HPETE oxidoreductase (rxn04840_c), EC 1.11.1.9
   2 GSH + 5(S)-HPETE <-> H2O + Oxidized glutathione + 5-HETE  (cytosol)
   Genes: 1590_._480_._peg_._692

Ether lipid metabolism
1. rxn07261 (rxn07261_c), EC 2.7.8.1
   CMP + 2 H+ + Plasmenylethanolamine <-> CDPethanolamine + 1-Alkenyl-2-acylglycerol  (cytosol)
   Genes: 1590_._480_._peg_._661
2. CDPethanolamine:1-alkyl-2-acylglycerol ethanolaminephosphotransferase (rxn07100_c), EC 2.7.8.1
   CDPethanolamine + 1-Alkyl-2-acylglycerol <-> CMP + 2 H+ + 1-Alkyl-2-acylglycerophosphoethanolamine  (cytosol)
   Genes: 1590_._480_._peg_._661

Lipoic acid metabolism
1. ATP:lipoate adenylyltransferase (rxn07584_c), EC 2.7.7.63
   ATP + Lipoate <-> PPi + Lipoyl-AMP  (cytosol)
   Genes: 1590_._480_._peg_._144 or 1590_._480_._peg_._69

succinoglycan biosynthesis
1. UDP galactose:undecaprenyl-phosphate galactose phosphotransferase (rxn01119_c), EC 2.7.8.6
   UDP-galactose + Undecaprenylphosphate <-> UMP + alpha-D-Galactosyl-diphosphoundecaprenol  (cytosol)
   Genes: 1590_._480_._peg_._386

Polycyclic aromatic hydrocarbon degradation
1. rxn03921 (rxn03921_c), EC 1.2.1.-
   H2O + NAD + 1-Hydroxy-2-naphthaldehyde <-> NADH + 2 H+ + 1-Hydroxy-2-naphthoate  (cytosol)
   Genes: 1590_._480_._peg_._857
2. 2-formylbenzoate:NAD+ oxidoreductase (rxn03915_c), EC 1.2.1.78
   H2O + NAD + o-Formylbenzoic acid <-> NADH + 2 H+ + Phthalate  (cytosol)
   Genes: 1590_._480_._peg_._857

Chloroalkane and chloroalkene degradation
1. trans-3-Chloro-2-propene-1-ol:NAD+ oxidoreductase (rxn14054_c), EC 1.1.1.1
   NAD + trans-3-Chloro-2-propene-1-ol <-> NADH + H+ + 3-Chloroallyl aldehyde  (cytosol)
   Genes: 1590_._480_._peg_._1209 or 1590_._480_._peg_._2520 or 1590_._480_._peg_._3254 or 1590_._480_._peg_._486 or 1590_._480_._peg_._922
2. cis-3-Chloro-2-propene-1-ol:NAD+ oxidoreductase (rxn14089_c), EC 1.1.1.1
   NAD + cis-3-Chloro-2-propene-1-ol <-> NADH + H+ + cis-3-Chloroallyl aldehyde  (cytosol)
   Genes: 1590_._480_._peg_._1209 or 1590_._480_._peg_._2520 or 1590_._480_._peg_._3254 or 1590_._480_._peg_._486 or 1590_._480_._peg_._922

Flavone and flavonol biosynthesis
1. S-Adenosyl-L-methionine:5,7,4'-trihydroxyflavone 4'-O-methyltransferase (rxn02548_c), EC 2.1.1.75
   S-Adenosyl-L-methionine + Apigenin <-> S-Adenosyl-homocysteine + H+ + Acacetin  (cytosol)
   Genes: 1590_._480_._peg_._1142 or 1590_._480_._peg_._2813

Butanoate metabolism
1. (R)-Acetoin racemase (rxn02115_c), EC 5.1.2.4
   ACTN <-> (S)-Acetoin  (cytosol)
   Genes: 1590_._480_._peg_._3188

rubber biosynthesis
1. Farnesyl diphosphate:Isopentenyl diphosphate farnesyl cistransferase (rxn03843_c), EC 2.5.1.-
   Isopentenyldiphosphate + Farnesyldiphosphate -> PPi + H+ + trans,trans,cis-Geranylgeranyl diphosphate  (cytosol)
   Genes: 1590_._480_._peg_._2250

Nitrogen metabolism
1. nitrite:NADP+ oxidoreductase (rxn00572_c), EC 1.7.1.2, 1.7.1.3
   H2O + NADP + Nitrite <-> NADPH + H+ + Nitrate  (cytosol)
   Genes: 1590_._480_._peg_._791

sophoraflavanone G biosynthesis
1. dimethylallyl-diphosphate:leachianone-G 2''-dimethylallyltransferase (rxn14090_c), EC 2.5.1.71
   DMAPP + Leachianone G <-> PPi + H+ + Sophoraflavanone G  (cytosol)
   Genes: 1590_._480_._peg_._3149

Fatty Acid Degradation
1. primary_alcohol:NAD+ oxidoreductase (rxn05871_c), EC 1.1.1.1, 1.1.1.71
   NAD + 1-Alcohol <-> NADH + H+ + RCHO  (cytosol)
   Genes: 1590_._480_._peg_._1209 or 1590_._480_._peg_._2520 or 1590_._480_._peg_._3254 or 1590_._480_._peg_._486 or 1590_._480_._peg_._922
2. Acetyl-CoA:acetyl-CoA C-acetyltransferase (rxn00178_c), EC 2.3.1.9
   2 Acetyl-CoA -> CoA + Acetoacetyl-CoA  (cytosol)

heterolactic fermentation
1. rxn11040 (rxn11040_c), EC 1.1.1.343, 1.1.1.44
   NAD + 6-Phospho-D-gluconate <-> NADH + CO2 + D-Ribulose5-phosphate  (cytosol)
   Genes: 1590_._480_._peg_._3115 or 1590_._480_._peg_._406 or 1590_._480_._peg_._407

ATP biosynthesis
1. F(1)-ATPase (rxn10042_c), EC 3.6.3.14, 7.1.2.2
   ADP [cytosol] + Phosphate [cytosol] + 4 H+ [extracellular] <-> H2O [cytosol] + ATP [cytosol] + 3 H+ [cytosol]
   Genes: 1590_._480_._peg_._2863 and 1590_._480_._peg_._2864 and 1590_._480_._peg_._2865 and 1590_._480_._peg_._2866

D-Alanine metabolism
1. alanine racemase (rxn00283_c), EC 5.1.1.1
   L-Alanine <-> D-Alanine  (cytosol)
   Genes: 1590_._480_._peg_._1770 or 1590_._480_._peg_._3099
2. D-AlanineD-Alanine ligase (ADP-forming) (rxn00851_c), EC 6.3.2.4
   ATP + 2 D-Alanine -> ADP + Phosphate + H+ + Ala-Ala  (cytosol)

Lipopolysaccharide biosynthesis
1. CTP:3-deoxy-D-manno-octulosonate cytidylyltransferase (rxn02405_c), EC 2.7.7.38
   CTP + KDO -> PPi + H+ + CMP-KDO  (cytosol)
   Genes: 1590_._480_._peg_._2249

superpathway of methylglyoxal degradation
1. D-lactate dehydrogenase (rxn08783_c), EC 1.1.-.-, 1.1.2.4, 1.1.5.-
   D-Lactate + Ubiquinone-8 -> Pyruvate + Ubiquinol-8  (cytosol)
   Genes: 1590_._480_._peg_._1739 or 1590_._480_._peg_._2256

aerobic respiration I (cytochrome c)
1. dihydronicotinamide adenine dinucleotide-coenzyme Q reductase (rxn08975_c), EC 1.6.5.2, 1.6.5.3, 1.6.5.9
   NADH + H+ + Ubiquinone-8 -> NAD + Ubiquinol-8  (cytosol)
   Genes: 1590_._480_._peg_._2506

dibenzothiophene desulfurization
1. 2'-hydroxybiphenyl-2-sulfinate sulfohydrolase (rxn05060_c), EC 3.13.1.3
   H2O + 2'-Hydroxybiphenyl-2-sulfinate <-> Sulfite + 2-Biphenylol  (cytosol)
   Genes: 1590_._480_._peg_._1912 or 1590_._480_._peg_._1928 or 1590_._480_._peg_._1931

Carotenoid biosynthesis
1. violaxanthin-neoxanthin isomerase (epoxide-opening) (rxn04757_c), EC 5.3.99.9
   Violaxanthin <-> Neoxanthin  (cytosol)
   Genes: 1590_._480_._peg_._2335 or 1590_._480_._peg_._2808
2. violaxanthin-neoxanthin isomerase (epoxide-opening) (rxn04760_c), EC 5.3.99.9
   9'-cis-Neoxanthin <-> 9-cis-Violaxanthin  (cytosol)
   Genes: 1590_._480_._peg_._2335 or 1590_._480_._peg_._2808

Cyanoamino acid metabolism
1. (Z)-phenylacetaldehyde-oxime hydro-lyase (rxn07454_c), EC 4.99.1.7
   (Z)-Phenylacetaldehyde oxime <-> H2O + Benzyl cyanide  (cytosol)
   Genes: 1590_._480_._peg_._1770

ophiobolin F biosynthesis
1. geranylgeranyl-diphosphate:isopentenyl-diphosphate transtransferase (rxn05287_c), EC 2.5.1.81
   Isopentenyldiphosphate + Geranylgeranyl diphosphate -> PPi + H+ + pendp  (cytosol)
   Genes: (1590_._480_._peg_._272 or 1590_._480_._peg_._330) or 1590_._480_._peg_._273

Metabolism of xenobiotics by cytochrome P450
1. Trichloroethanol:NAD+ oxidoreductase (rxn04908_c), EC 1.1.1.1
   NADH + H+ + Chloral hydrate <-> H2O + NAD + Trichloroethanol  (cytosol)
   Genes: 1590_._480_._peg_._1209 or 1590_._480_._peg_._2520 or 1590_._480_._peg_._3254 or 1590_._480_._peg_._486 or 1590_._480_._peg_._922

Ascorbate and aldarate metabolism
1. rxn07493 (rxn07493_c), EC 2.7.7.-, 2.7.7.69
   Phosphate + H+ + GDP-L-galactose <-> GDP + L-Galactose 1-phosphate  (cytosol)
   Genes: 1590_._480_._peg_._2111

Glycosphingolipid biosynthesis - ganglio series
1. CMP-N-acetylneuraminate:alpha-N-acetylneuraminyl-2,3-beta-D-galactoside alpha-2,8-N-acetylneuraminyltransferase (rxn06735_c), EC 2.4.99.8
   CMP-N-acetylneuraminate + GM3 <-> CMP + H+ + GD3  (cytosol)
   Genes: 1590_._480_._peg_._3170

Benzoate degradation
1. 4-Carboxymuconolactone carboxy-lyase (rxn02483_c), EC 4.1.1.44
   H+ + 4-Carboxymuconolactone -> CO2 + 3-oxoadipate-enol-lactone  (cytosol)
   Genes: 1590_._480_._peg_._903
2. 4-hydroxybenzoate,NADH:oxygen oxidoreductase (1-hydroxylating, decarboxylating) (rxn00961_c), EC 1.14.13.64
   H2O + NAD + CO2 + Quinol -> NADH + O2 + 2 H+ + 4-Hydroxybenzoate  (cytosol)

L-methionine salvage from L-homocysteine
1. S-methylmethionine homocysteine transmethylase (rxn08703_c), EC 2.1.1.10
   Homocysteine + S-Methyl-L-methionine <-> 2 L-Methionine + H+  (cytosol)
   Genes: 1590_._480_._peg_._1296

Zeatin biosynthesis
1. 2-Isopentenyl-diphosphate:ATP delta2-isopentenyltransferase (rxn07841_c), EC 2.5.1.-, 2.5.1.112
   ATP + DMAPP <-> PPi + H+ + Isopentenyl-ATP  (cytosol)
   Genes: 1590_._480_._peg_._812
2. 2-Isopentenyl-diphosphate:ADP delta2-isopentenyltransferase (rxn07842_c), EC 2.5.1.-, 2.5.1.112
   ADP + DMAPP <-> PPi + H+ + Isopentenyl-ADP  (cytosol)
   Genes: 1590_._480_._peg_._812

L-lysine biosynthesis V
1. rxn04658 (rxn04658_c), EC 1.2.1.-
   NADPH + H+ + N2-Acetyl-L-aminoadipyl-delta-phosphate -> NADP + Phosphate + N2-Acetyl-L-aminoadipate semialdehyde  (cytosol)
   Genes: 1590_._480_._peg_._857

Sesquiterpenoid and triterpenoid biosynthesis
1. (2E,6E)-farnesyl-diphosphate lyase [(3E,6E)-alpha-farnesene-forming] (rxn14294_c), EC 4.2.3.46
   Farnesyldiphosphate <-> PPi + H+ + alpha-Farnesene  (cytosol)
   Genes: 1590_._480_._peg_._2235

superpathway of cytosolic glycolysis (plants), pyruvate dehydrogenase and TCA cycle
1. 2-Oxoglutarate dehydrogenase complex (rxn08094_c), EC 1.2.1.M9, 1.2.4.2, 1.8.1.4
   NAD + CoA + 2-Oxoglutarate <-> NADH + CO2 + Succinyl-CoA  (cytosol)
   Genes: 1590_._480_._peg_._2827

Drug metabolism - other enzymes
1. 5-fluorouridine monophosphate:diphosphate phospho-alpha-D-ribosyl-transferase (rxn11759_c), EC 2.4.2.10
   PRPP + 5-FU <-> PPi + 5-Fluorouridine monophosphate  (cytosol)
   Genes: 1590_._480_._peg_._78
2. 5'-deoxy-5-fluorocytidine aminohydrolase (rxn11749_c), EC 3.5.4.5
   H2O + H+ + 5'-Deoxy-5-fluorocytidine <-> NH3 + Doxifluridine  (cytosol)
   Genes: 1590_._480_._peg_._3167

Styrene degradation
1. AMID5 (rxn03839_c), EC 3.5.1.4
   H2O + Acrylamide -> NH3 + Acrylate  (cytosol)
   Genes: 1590_._480_._peg_._2602

C5-Branched dibasic acid metabolism
1. methyloxaloacetate carboxy-lyase (2-oxobutanoate-forming) (rxn00736_c), EC 4.1.1.3
   CO2 + 2-Oxobutyrate <-> H+ + Methyloxaloacetate  (cytosol)
   Genes: 1590_._480_._peg_._1985

Tyrosine metabolism
1. 4-Hydroxyphenylpyruvate:oxygen oxidoreductase (decarboxylating) (rxn00033_c), EC 1.2.3.13
   O2 + 2 p-hydroxyphenylpyruvate <-> 2 CO2 + 2 4-Hydroxyphenylacetate  (cytosol)
   Genes: 1590_._480_._peg_._1193 or 1590_._480_._peg_._1195 or 1590_._480_._peg_._155 or 1590_._480_._peg_._1718 or 1590_._480_._peg_._1720
2. 3,4-Dihydroxyphenylethyleneglycol:NAD+ oxidoreductase (rxn03333_c), EC 1.1.1.1
   NAD + 3,4-Dihydroxyphenylethyleneglycol <-> NADH + H+ + 3,4-Dihydroxymandelaldehyde  (cytosol)
   Genes: 1590_._480_._peg_._1209 or 1590_._480_._peg_._2520 or 1590_._480_._peg_._3254 or 1590_._480_._peg_._486 or 1590_._480_._peg_._922

sedoheptulose bisphosphate bypass
1. ATP:Sedoheptulose 7-phosphate 1-phosphotransferase (rxn01343_c), EC 2.7.1.11
   ATP + Sedoheptulose7-phosphate <-> ADP + H+ + Sedoheptulose 1,7-bisphosphate  (cytosol)
   Genes: 1590_._480_._peg_._2135 or (1590_._480_._peg_._232 or 1590_._480_._peg_._2971)

pentose phosphate pathway (oxidative branch) I
1. D-glucose-6-phosphate:NADP+ 1-oxidoreductase (rxn00604_c), EC 1.1.1.363, 1.1.1.49
   NADP + D-glucose-6-phosphate <-> NADPH + H+ + 6-phospho-D-glucono-1-5-lactone  (cytosol)
   Genes: 1590_._480_._peg_._114

superpathway of pentose and pentitol degradation
1. D-Arabinonate hydro-lyase (rxn02172_c), EC 4.2.1.5
   D-Arabinonate <-> H2O + 2-Dehydro-3-deoxy-D-xylonate  (cytosol)
   Genes: 1590_._480_._peg_._1889

superpathway of ergosterol biosynthesis I
1. Squalene synthase (rxn04147_c), EC 2.5.1.21
   NADP + 2 PPi + H+ + Supraene -> NADPH + 2 Farnesyldiphosphate  (cytosol)

enterobacterial common antigen biosynthesis
1. UDP-N-acetyl-D-glucosamine:undecaprenyl-phosphate N-acetyl-D-glucosamine phosphotransferase (rxn08040_c), EC 2.7.8.33
   UDP-N-acetylglucosamine + Undecaprenylphosphate -> UMP + Undecaprenyl diphospho N-acetyl-glucosamine  (cytosol)

L-isoleucine degradation I
1. (S)-3-methyl-2-oxopentanoate:NAD+ 2-oxidoreductase (CoA-methylbutanoylating) (rxn02269_c), EC 1.2.1.-, 1.2.1.25
   NAD + CoA + 3MOP -> NADH + CO2 + 2-Methylbutyryl-CoA  (cytosol)

L-leucine degradation I
1. 4-methyl-2-oxopentanoate:NAD+ oxidoreductase (CoA-mehtylpropanoylating) (rxn01207_c), EC 1.2.1.25
   NAD + CoA + 4MOP -> NADH + CO2 + Isovaleryl-CoA  (cytosol)